Valine, leucine and isoleucine biosynthesis in an organism or community that the file does not name
Subsystem of MEint885 (celawson87/reverseEcology), a genome-scale metabolic model of an organism or community that the file does not name. It holds 4 reactions and 4 genes.
The model file names no subsystems; reactions are grouped by the subsystem or pathway that their identifiers have in BiGG, VMH, KEGG or MetaCyc, so a group may be only a fragment of its pathway.

1. 2 3 Dihydroxy 3 methylpentanoate hydro lyase (rxn03437_c), EC 4.2.1.9
   2,3-Dihydroxy-3-methylvalerate -> H2O + 3MOP  (cytosol)
   Genes: MEint885_CDS_19

2. 3-Isopropylmalate:NAD+ oxidoreductase (rxn03062_c), EC 1.1.1.85
   NAD + 3-Isopropylmalate <-> NADH + H+ + 2-isopropyl-3-oxosuccinate  (cytosol)
   Genes: MEint885_CDS_119

3. 2-Isopropylmalate hydro-lyase (rxn02789_c), EC 4.2.1.33
   2-Isopropylmalate <-> H2O + 2-Isopropylmaleate  (cytosol)
   Genes: MEint885_CDS_482 or MEint885_CDS_483

4. 3-Isopropylmalate hydro-lyase (rxn02811_c), EC 4.2.1.33
   3-Isopropylmalate <-> H2O + 2-Isopropylmaleate  (cytosol)
   Genes: MEint885_CDS_483 and MEint885_CDS_482

Genes: MEint885_CDS_19, MEint885_CDS_119, MEint885_CDS_482, MEint885_CDS_483